One subsystem of output (mishakula-group/BioEMMA_article), a genome-scale metabolic model of an organism or community that the file does not name: 10 reactions and 6 genes.

1. sn-Glycerol-3-phosphate:NAD+ 2-oxidoreductase, EC 1.1.1.94
   H+ + NADH + Glycerone-phosphate => NAD + Glycerol-3-phosphate  (cytosol)
   Genes: BJKHBEAE_02169
   KEGG R00842; MetaNetX MNXR99876

2. ADP-glucose:sn-glycerol-3-phosphate 2-b-D-glucosyltransferase, EC 2.4.1.213
   H+ + Glycerol-3-phosphate + ADPglucose <=> ADP + 2-(beta-D-Glucosyl)-sn-glycerol 3-phosphate  (cytosol)
   Genes: BJKHBEAE_00094

3. 2-(beta-D-glucosyl)-sn-glycerol-3-phosphate phosphohydrolase, EC 3.1.3.69
   H2O + 2-(beta-D-Glucosyl)-sn-glycerol 3-phosphate => Phosphate + H+ + 2-(beta-D-Glucosyl)-sn-glycerol  (cytosol)

4. sn-Glycerol-3-phosphate:NADP+ 2-oxidoreductase, EC 1.1.1.94
   H+ + NADPH + Glycerone-phosphate => NADP + Glycerol-3-phosphate  (cytosol)
   Genes: BJKHBEAE_02169
   KEGG R00844; MetaNetX MNXR99877

5. ATP:alpha-D-glucose-1-phosphate adenylyltransferase, EC 2.7.7.27
   ATP + Glucose-1-phosphate <=> PPi + ADPglucose  (cytosol)
   Genes: BJKHBEAE_02678
   KEGG R00948; MetaNetX MNXR100243

6. alpha-D-Glucose 1-phosphate 1,6-phosphomutase, EC 5.4.2.2
   Glucose-1-phosphate <=> D-glucose-6-phosphate  (cytosol)
   Genes: BJKHBEAE_03280 or BJKHBEAE_03732
   KEGG R08639; MetaNetX MNXR102548

7. D-Ribose 1,5-phosphomutase, EC 5.4.2.2
   Ribose 1-phosphate <=> ribose-5-phosphate  (cytosol)
   Genes: BJKHBEAE_02290 or BJKHBEAE_03280 or BJKHBEAE_03732
   MetaNetX MNXR106810

8. alpha-D-Hexose 1-phosphate 1,6-phosphomutase, EC 5.4.2.2
   alpha-D-Hexose 1-phosphate <=> alpha-D-Hexose 6-phosphate  (cytosol)
   Genes: BJKHBEAE_03280 or BJKHBEAE_03732
   KEGG R03319; MetaNetX MNXR108091

9. alpha-D-glucose 1,6-phosphomutase, EC 5.4.2.2
   Glucose-1-phosphate <=> beta-D-Glucose 6-phosphate  (cytosol)
   Genes: BJKHBEAE_03280 or BJKHBEAE_03732

10. D-Ribose 1,5-phosphomutase, EC 5.4.2.2
   Ribose 1-phosphate <=> alpha-D-Ribose 5-phosphate  (cytosol)
   Genes: BJKHBEAE_02290 or BJKHBEAE_03280 or BJKHBEAE_03732

Genes: BJKHBEAE_02169, BJKHBEAE_02678, BJKHBEAE_03280, BJKHBEAE_03732, BJKHBEAE_02290, BJKHBEAE_00094

Subsystem: glucosylglycerol biosynthesis